Model Exported from COBRA Toolbox (emilpaulitz/PCM): Selenocompound metabolism
Organism: an organism or community that the file does not name
23 reactions and 10 genes.

reaction | equation | compartment | EC | gene rule | PMID
R03596: hydrogen selenide:NADP+ oxidoreductase | 3 Nicotinamide adenine dinucleotide phosphate - reduced + 5 H+, proton + Selenite + 7.59306 prot_G00513 → 3 H2O, water + 3 Nicotinamide adenine dinucleotide phosphate + Hydrogen selenide | chloroplast | 1.8.1.9 | ATZin9_2G41730 | -
R03600: Hydrogen-sulfide:ferredoxin oxidoreductase | 3 H2O, water + 6 Oxidized ferredoxin + Hydrogen selenide + 1.84182 prot_G01248 → 8 H+, proton + 6 Reduced ferredoxin + Selenite | chloroplast | 1.8.7.1 | ATZin9_5G13420 | -
R03599: L-selenocysteine selenide-lyase (L-alanine-forming) | Nicotinamide adenine dinucleotide - reduced + H+, proton + L-Selenocysteine + 0.2543 prot_G00170 → L-Alanine + Hydrogen selenide + Nicotinamide adenine dinucleotide | chloroplast | 4.4.1.16 | ATZin9_1G17330 | -
R03599_REV: L-selenocysteine selenide-lyase (L-alanine-forming) (reversible) | L-Alanine + Hydrogen selenide + Nicotinamide adenine dinucleotide + 0.2543 prot_G00170 → Nicotinamide adenine dinucleotide - reduced + H+, proton + L-Selenocysteine | chloroplast | 4.4.1.16 | ATZin9_1G17330 | -
R03600_REV: Hydrogen-sulfide:ferredoxin oxidoreductase (reversible) | 8 H+, proton + 6 Reduced ferredoxin + Selenite + 4.59193 prot_G01248 → 3 H2O, water + 6 Oxidized ferredoxin + Hydrogen selenide | chloroplast | 1.8.7.1 | ATZin9_5G13420 | -
R04941: selenocystathionine L-homocysteine-lyase (deaminating) | H2O, water + L-Selenocystathionine + 0.101879 prot_P53780 → Pyruvate + Selenohomocysteine + Ammonia | chloroplast | 4.4.1.13 | At3g57050 | -
Tr_SeHcys: Transport of Selenohomocysteine | Selenohomocysteine [chloroplast] → Selenohomocysteine [cytosol] | several | - | - | -
R09366: Se-methyl-L-selenocysteine methaneselenol-lyase (deaminating; pyruvate-forming) | H2O, water + Se-Methyl-L-selenocysteine + 1.16736 prot_P53780 → Pyruvate + Methaneselenol + Ammonia | chloroplast | 4.4.1.1, 4.4.1.13 | At3g57050 | -
R09369: S-adenosyl-L-methionine:methaneselenol Se-methyltransferase | Methaneselenol + S-Adenosylmethionine + 0.447453 prot_standard → H+, proton + Dimethyl selenide + Adenosylhomocysteine | chloroplast | 2.1.1.- | - | -
R04929_EXP_1: ATP:selenate adenylyltransferase | Adenosine 5-triphosphate + H+, proton + Selenate + 0.413873 prot_Q43870 → Diphosphate, Pyrophosphate + Adenylyl selenate | chloroplast | 2.7.7.4 | At1g19920 | -
R04929_EXP_2: ATP:selenate adenylyltransferase | Adenosine 5-triphosphate + H+, proton + Selenate + 0.39706 prot_Q9LIK9 → Diphosphate, Pyrophosphate + Adenylyl selenate | chloroplast | 2.7.7.4 | At3g22890 | -
R04929_EXP_3: ATP:selenate adenylyltransferase | Adenosine 5-triphosphate + H+, proton + Selenate + 0.401466 prot_O23324 → Diphosphate, Pyrophosphate + Adenylyl selenate | chloroplast | 2.7.7.4 | At4g14680 | -
R04929_EXP_4: ATP:selenate adenylyltransferase | Adenosine 5-triphosphate + H+, proton + Selenate + 0.402207 prot_Q9S7D8 → Diphosphate, Pyrophosphate + Adenylyl selenate | chloroplast | 2.7.7.4 | At5g43780 | -
R04931_REV: S-adenosyl-L-methionine:thiol S-methyltransferase (reversible) | H+, proton + Se-Methyl-L-selenocysteine + Adenosylhomocysteine + 0.447453 prot_standard → L-Selenocysteine + S-Adenosylmethionine | chloroplast | 2.1.1.9 | - | -
R04931: S-adenosyl-L-methionine:thiol S-methyltransferase | L-Selenocysteine + S-Adenosylmethionine + 0.447453 prot_standard → H+, proton + Se-Methyl-L-selenocysteine + Adenosylhomocysteine | chloroplast | 2.1.1.9 | - | -
R09369_REV: S-adenosyl-L-methionine:methaneselenol Se-methyltransferase (reversible) | H+, proton + Dimethyl selenide + Adenosylhomocysteine + 0.447453 prot_standard → Methaneselenol + S-Adenosylmethionine | chloroplast | 2.1.1.- | - | -
SeCTHS_h: plant cystathionine gamma-synthase | O-Phosphohomoserine + L-Selenocysteine + 0.137555 prot_P55217 → Orthophosphate + L-Selenocystathionine | chloroplast | 2.5.1.48 | At3g01120 | -
R03601: O3-Acetyl-L-serine acetate-lyase (adding hydrogen sulfide) | O-Acetyl-L-serine + Hydrogen selenide + 0.0413889 prot_G00581 → Acetate + H+, proton + L-Selenocysteine | chloroplast | 2.5.1.47 | ATZin9_2G43820 | -
Tr_SeO4: Diffusion of selenate (analogously to SO4) | Selenate [cytosol] → Selenate [chloroplast] | several | - | - | -
Tr_SeO4_REV: Diffusion of selenate (analogously to SO4) (reversible) | Selenate [chloroplast] → Selenate [cytosol] | several | - | - | -
Boundary reactions, chloroplast, leaves the system: Dimethyl selenide.
Boundary reactions, cytosol, leaves the system: Selenohomocysteine.
Boundary reactions, cytosol, both ways: Selenate.